Biomass Composition in Komagataella phaffii GS115
Subsystem of P. pastoris model iMT1026 v3 (Ampholyt/ppa-yli-comparison), a genome-scale metabolic model of Komagataella phaffii GS115. It holds 14 reactions and 40 genes.

1. Average fatty acyl-CoA (FAcoaRavge)
   0.136 Palmitoyl-CoA + 0.036 Stearoyl-CoA + 0.303 Octadecenoyl-CoA + 0.004 Tetradecanoyl-CoA + 0.004 Hexacosanoyl-CoA + 0.214 (9Z,12Z,15Z)-Octadecatrienoyl-CoA + 0.033 Hexadecenoyl-CoA + 0.271 Octadecynoyl-CoA ⇌ Average acyl-CoA  (cytosol)

2. Average fatty acid (FARavge)
   0.136 Hexadecanoate + 0.036 octadecanoate + 0.004 hexacosanoate + 0.004 tetradecanoate + 0.033 Hexadecenoate + 0.303 octadecenoate + 0.271 octadecadienoate + 0.214 (9Z,12Z,15Z)-Octadecatrienoic acid ⇌ Average fatty acid  (cytosol)

3. Steryl ester composition (mmol/mmol) (STERYLEST)
   0.0156 episterol ester, yeast-specific + 0.9261 ergosterol ester, yeast-specific + 0.0156 fecosterol ester, yeast-specific + 0.0049 lanosterol ester, yeast-specific + 0.0378 zymosterol ester, yeast-specific → Steryl Ester  (cytosol)

4. Lipid composition (mmol/g) (LIPIDS)
   0.2051 PHOSPHOLIPID + 0.4766 Sterols + 0.1167 Steryl Ester + 0.7272 Average glyceride + 0.0091 Sphingolipids → Lipids  (cytosol) Closed in the default model.

5. Sterol composition (mmol/mmol) (STEROLS)
   0.0156 episterol + 0.9261 Ergosterol + 0.0156 fecosterol + 0.0049 Lanosterol + 0.0378 zymosterol → Sterols  (cytosol) Closed in the default model.

6. Diglycerides and triglycerides composition (mmol/mmol) (GLYCERIDES)
   0.345 1,2-Diacylglycerol, yeast-specific + 0.655 triglyceride, yeast-specific → Average glyceride  (cytosol)

7. Aminoacid composition mmol/g) (PROTEINS)
   0.803 L-Glutamine + 0.803 L-Glutamate + 0.068 L-Methionine + 0.56 L-Serine + 0.932 L-Alanine + 0.389 L-Aspartate + 0.618 Glycine + 0.389 L-Asparagine + 0.609 L-Arginine + 0.114 Ornithine + 0.124 L-Tryptophan + 0.275 L-Phenylalanine + 0.563 L-Lysine + 0.189 L-Tyrosine + 0.515 L-Threonine + 0.013 L-Cysteine + 0.616 L-Leucine + 0.162 L-Histidine + 0.507 L-Valine + 0.331 L-Proline + 0.387 L-Isoleucine → Protein  (cytosol) Closed in the default model.

8. Carbohydrate composition (mmol/g) (CARBOHYDRATES)
   0.022 Trehalose + 0.205 Chitin (monomer) + 1.769 Glycogen + 3.065 1,3-beta-D-Glucan + 1.03 Mannan → Carbohydrates  (cytosol)

9. RNA composition (mmol/g) - polymerization (RNA)
   0.8794 AMP + 0.7618 UMP + 0.7045 GMP + 0.7774 CMP → RNA  (cytosol)
   Genes: (PAS_chr3_0942 and PAS_chr1-1_0259 and PAS_chr3_0568 and PAS_chr3_0651 and PAS_chr3_0574 and PAS_chr2-2_0431 and PAS_chr2-2_0387 and PAS_chr2-1_0125 and PAS_chr2-1_0554 and PAS_chr4_0826 and PAS_chr1-4_0324 and PAS_chr4_0925 and PAS_chr4_0697 and PAS_chr4_0302 and PAS_chr4_0239 and PAS_chr1-4_0645 and PAS_chr4_0735) or PAS_chr1-4_0359 or PAS_chr2-1_0223 or PAS_chr2-2_0434 or PAS_chr2-2_0309 or PAS_chr2-2_0104 or PAS_chr3_0157 or PAS_chr3_0244 or PAS_chr3_0244 or PAS_chr3_0707 or PAS_chr4_0344 or PAS_chr4_0906

10. DNA composition (mmol/g) - polymerization (DNA)
   0.9565 dAMP + 0.9565 dTMP + 0.6674 dCMP + 0.6674 dGMP → DNA  (cytosol)
   Genes: (PAS_chr3_0765 and PAS_chr3_0703 and PAS_chr2-1_0868 and PAS_chr2-1_0163 and PAS_chr2-1_0100 and PAS_chr2-1_0697 and PAS_chr2-2_0349 and PAS_chr1-4_0703 and PAS_chr4_0229 and PAS_chr1-3_0083) or PAS_chr2-1_0395 or PAS_chr2-1_0500 or PAS_chr4_0323

11. Cofactor composition (mmol/g DCW) (COF)
   1e-06 NAD+ [cytosol] + 1e-06 NADP [cytosol] + 1e-06 Reduced glutathione [cytosol] + 1e-06 CoA [cytosol] + 1e-06 FAD [cytosol] + 1e-06 FMN [cytosol] + 1e-06 Ubiquinone-6 [mitochondria] + 1e-06 Protoheme [mitochondria] + 1e-06 Thiamine [cytosol] + 1e-06 Tetrahydrofolate [cytosol] + 1e-06 Biotin [cytosol] → Cofactors and small molecules [cytosol]

12. ATP maintenance requirement (ATPM), EC 3.6.1.15, 3.6.1.3, 3.6.1.5
   H2O + ATP → H+ + Phosphate + ADP  (cytosol)

13. Aminoacid compositionmu 0.05 (mmol/g) (PROTEINSglycmet05)
   0.619 L-Glutamine + 0.619 L-Glutamate + 0.018 L-Methionine + 0.578 L-Serine + 0.777 L-Alanine + 0.447 L-Aspartate + 0.714 Glycine + 0.447 L-Asparagine + 0.678 L-Arginine + 0.09 L-Tryptophan + 0.307 L-Phenylalanine + 0.596 L-Lysine + 0.235 L-Tyrosine + 0.587 L-Threonine + 0.036 L-Cysteine + 0.66 L-Leucine + 0.208 L-Histidine + 0.515 L-Valine + 0.461 L-Proline + 0.407 L-Isoleucine → Protein  (cytosol) Closed in the default model.

14. Aminoacid compositionmu 0.16 (mmol/g) (PROTEINSglycmet16)
   0.718 L-Glutamine + 0.718 L-Glutamate + 0.001 L-Methionine + 0.572 L-Serine + 0.927 L-Alanine + 0.413 L-Aspartate + 0.681 Glycine + 0.413 L-Asparagine + 0.681 L-Arginine + 0.091 L-Tryptophan + 0.291 L-Phenylalanine + 0.627 L-Lysine + 0.191 L-Tyrosine + 0.554 L-Threonine + 0.009 L-Cysteine + 0.627 L-Leucine + 0.191 L-Histidine + 0.5 L-Valine + 0.418 L-Proline + 0.4 L-Isoleucine → Protein  (cytosol) Closed in the default model.